Cardiolipin Biosynthesis CL(a-13:0/a-15:0/a-15:0/a-15:0) (SMP0044005, PW044909)

Organism: Homo sapiens
Category: Disease

Summary:
Cardiolipin (CL) is an important component of the inner mitochondrial membrane where it constitutes about 20% of the total lipid composition. It is essential for the optimal function of numerous enzymes that are involved in mitochondrial energy metabolism. (Wikipedia) Cardiolipin biosynthesis occurs mainly in the mitochondria, but there also exists an alternative synthesis route for CDP-diacylglycerol that takes place in the endoplasmic reticulum. This second route may supplement this pathway. All membrane-localized enzymes are coloured dark green in the image. First, dihydroxyacetone phosphate (or glycerone phosphate) from glycolysis is used by the cytosolic enzyme glycerol-3-phosphate dehydrogenase [NAD(+)] to synthesize sn-glycerol 3-phosphate. Second, the mitochondrial outer membrane enzyme glycerol-3-phosphate acyltransferase esterifies an acyl-group to the sn-1 position of sn-glycerol 3-phosphate to form 1-acyl-sn-glycerol 3-phosphate (lysophosphatidic acid or LPA). Third, the enzyme 1-acyl-sn-glycerol-3-phosphate acyltransferase converts LPA into phosphatidic acid (PA or 1,2-diacyl-sn-glycerol 3-phosphate) by esterifying an acyl-group to the sn-2 position of the glycerol backbone. PA is then transferred to the inner mitochondrial membrane to continue cardiolipin synthesis. Fourth, magnesium-dependent phosphatidate cytidylyltransferase catalyzes the conversion of PA into CDP-diacylglycerol. Fifth, CDP-diacylglycerol--glycerol-3-phosphate 3-phosphatidyltransferase synthesizes phosphatidylglycerophosphate (PGP). Sixth, phosphatidylglycerophosphatase and protein-tyrosine phosphatase dephosphorylates PGP to form phosphatidylglycerol (PG). Last, cardiolipin synthase catalyzes the synthesis of cardiolipin by transferring a phosphatidyl group from a second CDP-diacylglycerol to PG. It requires a divalent metal cation cofactor. Newly synthesized cardiolipins undergo remodeling, a process carried out by the enzyme tafazzin. A mutated tafazzin gene disrupts this post-synthetic remodeling and causes Barth syndrome (BTHS), an X-linked human disease (PMID: 16973164). BTHS patients seem to lack acyl specificity and consequently, many potential cardiolipin species can exist (PMID: 16226238).

Steps:
1. NADH + Dihydroxyacetone phosphate + Hydrogen Ion => NAD + Glycerol 3-phosphate; enzyme: Glycerol-3-phosphate dehydrogenase [NAD(+)], cytoplasmic (GPD1)
2. Anteisotridecanoyl-CoA + Glycerol 3-phosphate => Coenzyme A + LPA(a-13:0/0:0); enzyme: Glycerol-3-phosphate acyltransferase 1, mitochondrial (GPAM)
3. Anteisopentadecanoyl-CoA + LPA(a-13:0/0:0) => Coenzyme A + PA(a-13:0/a-15:0); enzyme: 1-acyl-sn-glycerol-3-phosphate acyltransferase epsilon (AGPAT5)
4. Cytidine triphosphate + PA(a-13:0/a-15:0) => CDP-DG(a-13:0/a-15:0) + Pyrophosphate; enzyme: Phosphatidate cytidylyltransferase 2 (CDS2); EC 2.7.7.41
5. CDP-DG(a-13:0/a-15:0) + Glycerol 3-phosphate => Cytidine monophosphate + PGP(a-13:0/a-15:0); enzyme: CDP-diacylglycerol--glycerol-3-phosphate 3-phosphatidyltransferase, mitochondrial (PGS1); EC 2.7.8.5
6. Water + PGP(a-13:0/a-15:0) => PG(a-13:0/a-15:0) + Phosphate; enzyme: Phosphatidylglycerophosphatase and protein-tyrosine phosphatase 1 (PTPMT1)
7. PG(a-13:0/a-15:0) + CDP-DG(a-15:0/a-15:0) => Cytidine monophosphate + CL(a-13:0/a-15:0/a-15:0/a-15:0); enzyme: Cardiolipin synthase (CRLS1)

Linked pathways:
Glycolysis via Dihydroxyacetone phosphate

Proteins:
Phosphatidate cytidylyltransferase 2 (CDS2, O95674); Cardiolipin synthase (CRLS1, Q9UJA2); CDP-diacylglycerol--glycerol-3-phosphate 3-phosphatidyltransferase, mitochondrial (PGS1, Q32NB8); Glycerol-3-phosphate acyltransferase 1, mitochondrial (GPAM, Q9HCL2); Glycerol-3-phosphate dehydrogenase [NAD(+)], cytoplasmic (GPD1, P21695); Phosphatidylglycerophosphatase and protein-tyrosine phosphatase 1 (PTPMT1, Q8WUK0); 1-acyl-sn-glycerol-3-phosphate acyltransferase epsilon (AGPAT5, Q9NUQ2)

Metabolites:
Anteisopentadecanoyl-CoA; Anteisotridecanoyl-CoA; CDP-DG(a-13:0/a-15:0); CDP-DG(a-15:0/a-15:0); CL(a-13:0/a-15:0/a-15:0/a-15:0); Coenzyme A; Cytidine monophosphate; Cytidine triphosphate; Dihydroxyacetone phosphate; Glycerol 3-phosphate; Hydrogen Ion; LPA(a-13:0/0:0); NAD; NADH; PA(a-13:0/a-15:0); PG(a-13:0/a-15:0); PGP(a-13:0/a-15:0); Phosphate; Pyrophosphate; Water

References:
PMID 16678169, PMID 21173190, PMID 22409430, PMID 18238778, PMID 16460752, PMID 24549054, PMID 7772607, PMID 14702039, PMID 17974005